Model Exported from COBRA Toolbox (pwendering/COMMIT): Reactions with no subsystem (part 3 of 8)
Organism: an organism or community that the file does not name
1774 reactions and 974 genes.

reaction | equation | compartment | EC | gene rule | PMID
MNXR97893_c | (S)-3-Hydroxyoctadecanoyl-CoA <=> H2O + Trans-Octadec-2-enoyl-CoA | cytosol | - | Soil761|Soil761.peg.2047 or Soil761|Soil761.peg.211 or Soil761|Soil761.peg.2159 or Soil761|Soil761.peg.2731 | -
MNXR99134_c | Octadecenoyl-CoA (n-C18:1CoA) + H2O => H+ + CoA + Octadecenoate (n-C18:1) | cytosol | - | Soil761|Soil761.peg.1002 | -
MNXR99246_c | 9 CoA + 8 H2O + ATP + Octadecenoate (n-C18:1) + 7 FAD + 8 NAD+ => 8 H+ + 8 NADH + Diphosphate + AMP + 9 Acetyl-CoA + 7 FADH2 | cytosol | - | Soil761|Soil761.peg.2048 and Soil761|Soil761.peg.4539 | -
MNXR100917_c | 17 H+ + Acetyl-CoA + 6 Malonyl-CoA + 12 NADPH => 7 CoA + 6 CO2 + Tetradecanoate (n-C14:0) + 5 H2O + 12 NADP+ | cytosol | - | (Soil761|Soil761.peg.379 and Soil761|Soil761.peg.6) or (Soil761|Soil761.peg.379 and Soil761|Soil761.peg.3879 and Soil761|Soil761.peg.6) or (Soil761|Soil761.peg.379 and Soil761|Soil761.peg.3879 and Soil761|Soil761.peg.6 and Soil761|Soil761.peg.679) | -
MNXR99396_c | 3 H+ + Tetradecanoate (n-C14:0) + Malonyl-CoA + 2 NADPH => Hexadecanoate (n-C16:0) + CoA + CO2 + H2O + 2 NADP+ | cytosol | - | Soil761|Soil761.peg.3713 | -
MNXR99402_c | 3 H+ + Hexadecanoate (n-C16:0) + Malonyl-CoA + 2 NADPH => CoA + CO2 + H2O + Octadecanoate (n-C18:0) + 2 NADP+ | cytosol | - | Soil761|Soil761.peg.3713 | -
MNXR101146_c | H2O + 1-octadecanoyl-sn-glycerol 3-phosphate <=> H+ + Octadecanoate (n-C18:0) + Glycerol 3-phosphate | cytosol | - | Soil761|Soil761.peg.1477 or Soil761|Soil761.peg.767 | -
MNXR99164_c | CoA + Octadecanoate (n-C18:0) + ATP => Diphosphate + AMP + Stearoyl-CoA (n-C18:0CoA) | cytosol | - | Soil761|Soil761.peg.661 | -
MNXR99133_c | H2O + Stearoyl-CoA (n-C18:0CoA) => H+ + CoA + Octadecanoate (n-C18:0) | cytosol | - | Soil761|Soil761.peg.1002 | -
MNXR117987_c | 3 Acetoacetyl-ACP + Octadecanoate (n-C18:0) + ATP => Diphosphate + AMP + 2 a stearoyl-[acp] | cytosol | - | Soil761|Soil761.peg.2653 or Soil761|Soil761.peg.4236 | -
MNXR111353_c | H+ + NADH + Trans-octadec-2-enoyl-[acyl-carrier protein] <=> 2 a stearoyl-[acp] + NAD+ | cytosol | - | Soil761|Soil761.peg.1043 | -
MNXR136209_c | H+ + Stearoyl-CoA (n-C18:0CoA) + 1-octadecanoyl-sn-glycerol 3-phosphate => CoA + 1,2-dioctadecanoyl-sn-glycerol 3-phosphate | cytosol | - | Soil761|Soil761.peg.258 or Soil761|Soil761.peg.4223 or Soil761|Soil761.peg.4241 or Soil761|Soil761.peg.4409 or Soil761|Soil761.peg.632 | -
MNXR99857_c | Palmitoyl-ACP (n-C16:0ACP) + Glycerol 3-phosphate => 1-hexadecanoyl-sn-glycerol 3-phosphate + Acyl carrier protein | cytosol | - | - | -
MNXR101144_c | H2O + 1-hexadecanoyl-sn-glycerol 3-phosphate <=> 2 H+ + Hexadecanoate (n-C16:0) + Glycerol 3-phosphate | cytosol | - | Soil761|Soil761.peg.767 or Soil761|Soil761.peg.1477 | -
MNXR117986_c | Hexadecanoate (n-C16:0) + 3 Acetoacetyl-ACP + ATP => Diphosphate + AMP + 2 hexadecanoyl acp | cytosol | - | Soil761|Soil761.peg.2653 or Soil761|Soil761.peg.4236 | -
MNXR109258_c | NAD+ + 2 hexadecanoyl acp <=> H+ + NADH + Trans-Hexadec-2-enoyl-[acyl-carrier protein] | cytosol | - | Soil761|Soil761.peg.1043 | -
MNXR109259_c | H+ + Trans-Hexadec-2-enoyl-[acyl-carrier protein] + NADPH => NADP+ + hexadecanoyl acp | cytosol | - | Soil761|Soil761.peg.679 | -
MNXR111351_c | 2 Malonyl-[acyl-carrier protein] + 2 hexadecanoyl acp => a 3-oxooctadecanoyl-[acp] + CO2 + Acyl carrier protein | cytosol | - | Soil761|Soil761.peg.6 or Soil761|Soil761.peg.3391 | -
MNXR111352_c | H+ + a 3-oxooctadecanoyl-[acp] + NADPH <=> NADP+ + (R)-3-Hydroxyoctadecanoyl-[acyl-carrier protein] | cytosol | - | Soil761|Soil761.peg.678 or Soil761|Soil761.peg.699 or Soil761|Soil761.peg.3291 | -
MNXR110413_c | Acetyl-CoA + 7 Malonyl-CoA + Acyl carrier protein <=> 7 CoA + 7 CO2 + 3,5,7,9,11,13,15-Heptaoxo-hexadecanoyl-[acp] | cytosol | - | Soil761|Soil761.peg.6 or Soil761|Soil761.peg.3391 | -
MNXR112693_c | 8 Malonyl-CoA + Acyl carrier protein <=> 8 CoA + 8 CO2 + 3,5,7,9,11,13,15-Heptaoxo-hexadecanoyl-[acp] | cytosol | - | Soil761|Soil761.peg.6 or Soil761|Soil761.peg.3391 | -
MNXR99859_c | Glycerol 3-phosphate + Cis-hexadec-9-enoyl-[acyl-carrier protein] (n-C16:1) => 1-hexadec-9-enoyl-sn-glycerol 3-phosphate + Acyl carrier protein | cytosol | - | - | -
MNXR95564_c | Cis-hexadec-9-enoyl-[acyl-carrier protein] (n-C16:1) + 1-hexadec-9-enoyl-sn-glycerol 3-phosphate => 1,2-dihexadec-9-enoyl-sn-glycerol 3-phosphate + Acyl carrier protein | cytosol | - | Soil761|Soil761.peg.4223 | -
MNXR97159_c | H+ + CTP + 1,2-dihexadec-9-enoyl-sn-glycerol 3-phosphate => Diphosphate + CDP-1,2-dihexadec-9-enoylglycerol | cytosol | - | - | -
MNXR102594_c | CDP-1,2-dihexadec-9-enoylglycerol + Glycerol 3-phosphate => H+ + CMP + Phosphatidylglycerophosphate (dihexadec-9-enoyl, n-C16:1) | cytosol | - | - | -
MNXR135845_c | H2O + 1-hexadec-9-enoyl-sn-glycerol 3-phosphate <=> 2 H+ + Glycerol 3-phosphate + hexadecenoate | cytosol | - | Soil761|Soil761.peg.767 or Soil761|Soil761.peg.1477 | -
MNXR99860_c | Octadecanoyl-ACP (n-C18:0ACP) + Glycerol 3-phosphate => 1-octadecanoyl-sn-glycerol 3-phosphate + Acyl carrier protein | cytosol | - | - | -
MNXR99862_c | Glycerol 3-phosphate + Cis-octadec-11-enoyl-[acyl-carrier protein] (n-C18:1) => 1-octadec-11-enoyl-sn-glycerol 3-phosphate + Acyl carrier protein | cytosol | - | - | -
MNXR135846_c | H2O + 1-octadec-11-enoyl-sn-glycerol 3-phosphate <=> 2 H+ + octadecenoate + Glycerol 3-phosphate | cytosol | - | Soil761|Soil761.peg.1477 or Soil761|Soil761.peg.767 | -
MNXR142316_c | H2O + L 2 Lysophosphatidylethanolamine <=> H+ + octadecenoate + Glycerophosphoethanolamine | cytosol | - | Soil761|Soil761.peg.767 or Soil761|Soil761.peg.1477 | -
MNXR99875_c | FAD + Glycerol 3-phosphate => FADH2 + Dihydroxyacetone phosphate | cytosol | - | Soil761|Soil761.peg.4500 or Soil761|Soil761.peg.798 | -
MNXR99459_c | D-Fructose 1,6-bisphosphate <=> Glyceraldehyde 3-phosphate + Dihydroxyacetone phosphate | cytosol | - | Soil761|Soil761.peg.1609 or Soil761|Soil761.peg.4526 | -
MNXR138326_c | D-Fructose 6-phosphate <=> Dihydroxyacetone + Glyceraldehyde 3-phosphate | cytosol | - | - | -
MNXR97361_c | ATP + Dihydroxyacetone => H+ + ADP + Dihydroxyacetone phosphate | cytosol | - | Soil761|Soil761.peg.3882 or Soil761|Soil761.peg.799 | -
MNXR99460_c | D-Fructose 1-phosphate <=> D-Glyceraldehyde + Dihydroxyacetone phosphate | cytosol | - | Soil761|Soil761.peg.4526 | -
MNXR95709_c | H+ + NADH + D-Glyceraldehyde <=> NAD+ + Glycerol | cytosol | - | Soil761|Soil761.peg.204 or Soil761|Soil761.peg.2904 | -
MNXR100348_c | ATP + Glycerol => H+ + Glycerol 3-phosphate + ADP | cytosol | - | Soil761|Soil761.peg.796 | -
MNXR102589_c | CDP-1,2-didodecanoylglycerol + Glycerol 3-phosphate => H+ + CMP + Phosphatidylglycerophosphate (didodecanoyl, n-C12:0) | cytosol | - | - | -
MNXR102590_c | CDP-1,2-ditetradecanoylglycerol + Glycerol 3-phosphate => H+ + CMP + Phosphatidylglycerophosphate (ditetradecanoyl, n-C14:0) | cytosol | - | - | -
MNXR102591_c | CDP-1,2-ditetradec-7-enoylglycerol + Glycerol 3-phosphate => H+ + CMP + Phosphatidylglycerophosphate (ditetradec-7-enoyl, n-C14:1) | cytosol | - | - | -
MNXR102592_c | CDP-1,2-dihexadecanoylglycerol + Glycerol 3-phosphate => H+ + CMP + Phosphatidylglycerophosphate (dihexadecanoyl, n-C16:0) | cytosol | - | Soil761|Soil761.peg.4391 or Soil761|Soil761.peg.4460 | -
MNXR99877_c | NADP+ + Glycerol 3-phosphate <=> H+ + NADPH + Dihydroxyacetone phosphate | cytosol | - | Soil761|Soil761.peg.257 | -
MNXR101551_c | Dihydroxyacetone phosphate => Methylglyoxal + Phosphate | cytosol | - | Soil761|Soil761.peg.1836 (can also be spontaneous) | -
MNXR95788_c | H+ + Methylglyoxal + NADPH => Acetol + NADP+ | cytosol | - | Soil761|Soil761.peg.3103 or Soil761|Soil761.peg.3971 or Soil761|Soil761.peg.4541 | -
MNXR95790_c | H+ + NADH + Acetol => NAD+ + (R)-Propane-1,2-diol | cytosol | - | - | -
MNXR95713_c | H+ + NADH + D-Lactaldehyde <=> NAD+ + (R)-Propane-1,2-diol | cytosol | - | - | -
MNXR100354_c | H2O + Methylglyoxal => H+ + D-Lactate | cytosol | - | Soil761|Soil761.peg.670 | -
MNXR101010_c | H+ + Methylglyoxal + NADPH => L-Lactaldehyde + NADP+ | cytosol | - | Soil761|Soil761.peg.800 or Soil761|Soil761.peg.3548 | -
MNXR101018_c | H2O + L-Lactaldehyde + NAD+ => 2 H+ + NADH + L-Lactate | cytosol | - | Soil761|Soil761.peg.1686 or Soil761|Soil761.peg.204 or Soil761|Soil761.peg.2323 or Soil761|Soil761.peg.3562 or Soil761|Soil761.peg.4640 | -
MNXR101273_c | L-Lactate + Ubiquinone-8 => Ubiquinol-8 + Pyruvate | cytosol | - | Soil761|Soil761.peg.1972 or Soil761|Soil761.peg.2186 | -
MNXR102515_c | H+ + CoA + Pyruvate + Flavodoxin (oxidized) - obsolete => CO2 + Acetyl-CoA + Flavodoxin (reduced) - obsolete | cytosol | - | Soil761|Soil761.peg.3490 or (Soil761|Soil761.peg.3490 and Soil761|Soil761.peg.730) | -
MNXR100923_c | 19 H+ + Acetyl-CoA + 7 Malonyl-CoA + 13 NADPH => 8 CoA + 7 CO2 + 6 H2O + 13 NADP+ + Hexadecenoate (n-C16:1) | cytosol | - | (Soil761|Soil761.peg.379 and Soil761|Soil761.peg.6) or (Soil761|Soil761.peg.379 and Soil761|Soil761.peg.3879 and Soil761|Soil761.peg.6) or (Soil761|Soil761.peg.379 and Soil761|Soil761.peg.3879 and Soil761|Soil761.peg.6 and Soil761|Soil761.peg.679) | -
MNXR100924_c | 20 H+ + Acetyl-CoA + 7 Malonyl-CoA + 14 NADPH => Hexadecanoate (n-C16:0) + 8 CoA + 7 CO2 + 6 H2O + 14 NADP+ | cytosol | - | (Soil761|Soil761.peg.379 and Soil761|Soil761.peg.6) or (Soil761|Soil761.peg.3879 and Soil761|Soil761.peg.6) or (Soil761|Soil761.peg.379 and Soil761|Soil761.peg.3879 and Soil761|Soil761.peg.6 and Soil761|Soil761.peg.679) | -
MNXR104275_c | Acetyl-CoA + L-Serine => CoA + O-Acetyl-L-serine | cytosol | - | Soil761|Soil761.peg.1030 | -
MNXR95415_c | Thiosulfate + O-Acetyl-L-serine <=> H+ + S-Sulfo-L-cysteine + Acetate | cytosol | - | Soil761|Soil761.peg.2351 or Soil761|Soil761.peg.1029 | -
MNXR104299_c | S-Sulfo-L-cysteine + 2 Reduced glutathione => H+ + Sulfite + Oxidized glutathione + L-Cysteine | cytosol | - | - | -
MNXR104649_c | 3 Sulfite + H2O + O2 => sulfate + Hydrogen peroxide | cytosol | - | Soil761|Soil761.peg.1918 or Soil761|Soil761.peg.4472 or Soil761|Soil761.peg.4554 | -
MNXR104653_c | 8 H+ + 3 Sulfite + 12 Reduced ferredoxin => 3 H2O + 12 Oxidized ferredoxin + hydrogen sulfide | cytosol | - | Soil761|Soil761.peg.2293 | -
MNXR110957_c | O-Phospho-L-serine + hydrogen sulfide => L-Cysteine + Phosphate | cytosol | - | Soil761|Soil761.peg.2351 or Soil761|Soil761.peg.1029 or Soil761|Soil761.peg.383 | -
MNXR103118_c | D-4'-Phosphopantothenate + L-Cysteine + CTP => H+ + CDP + N-((R)-4-Phosphopantothenoyl)-L-cysteine + Phosphate | cytosol | - | Soil761|Soil761.peg.805 | -
MNXR97047_c | ATP + CMP <=> CDP + ADP | cytosol | - | Soil761|Soil761.peg.3425 or Soil761|Soil761.peg.4222 | -
MNXR104064_c | CDP + Reduced thioredoxin => Oxidized thioredoxin + H2O + DCDP | cytosol | - | Soil761|Soil761.peg.1748 or Soil761|Soil761.peg.4332 or Soil761|Soil761.peg.937 or (Soil761|Soil761.peg.935 and Soil761|Soil761.peg.936) | -
MNXR101939_c | ATP + DCDP => DCTP + ADP | cytosol | - | Soil761|Soil761.peg.977 | -
MNXR97201_c | H+ + H2O + DCTP => Ammonium + DUTP | cytosol | - | Soil761|Soil761.peg.1410 | -
MNXR97822_c | H2O + DUTP => H+ + Diphosphate + DUMP | cytosol | - | Soil761|Soil761.peg.2714 | -
MNXR102028_c | H2O + DUMP => Deoxyuridine + Phosphate | cytosol | - | Soil761|Soil761.peg.269 or Soil761|Soil761.peg.87 | -
MNXR97817_c | ATP + Deoxyuridine => H+ + DUMP + ADP | cytosol | - | Soil761|Soil761.peg.4316 | -
MNXR104889_c | 5,10-Methylenetetrahydrofolate + DUMP => DTMP + 7,8-Dihydrofolate | cytosol | - | Soil761|Soil761.peg.3725 | -
MNXR102035_c | H2O + DTMP => Thymidine + Phosphate | cytosol | - | Soil761|Soil761.peg.269 or Soil761|Soil761.peg.87 | -
MNXR104885_c | ATP + Thymidine => H+ + DTMP + ADP | cytosol | - | Soil761|Soil761.peg.4316 | -
MNXR97804_c | DTMP + ATP => DTDP + ADP | cytosol | - | Soil761|Soil761.peg.3961 | -
MNXR142368_c | NAD+ + TTP <=> H+ + DTDP + NADP+ | cytosol | - | Soil761|Soil761.peg.4202 | -
MNXR141917_c | DTDP + ATP <=> ADP + TTP | cytosol | - | Soil761|Soil761.peg.977 | -
MNXR141930_c | D-Glucose 1-phosphate + TTP <=> Diphosphate + DTDPglucose | cytosol | - | Soil761|Soil761.peg.431 | -
MNXR101937_c | DTDP + ATP => DTTP + ADP | cytosol | - | Soil761|Soil761.peg.977 | -
MNXR99846_c | H+ + DTTP + D-Glucose 1-phosphate => Diphosphate + DTDPglucose | cytosol | - | Soil761|Soil761.peg.431 or Soil761|Soil761.peg.446 | -
MNXR97809_c | H2O + DTTP => H+ + Diphosphate + DTMP | cytosol | - | Soil761|Soil761.peg.2598 | -
MNXR140045_c | H+ + DTTP + α-D-glucopyranose 1-phosphate => Diphosphate + DTDPglucose | cytosol | - | Soil761|Soil761.peg.431 | -
MNXR139012_c | H+ + 7,8-Dihydrofolate + NADPH => NADP+ + Tetrahydrofolate | cytosol | - | Soil761|Soil761.peg.611 | -
MNXR139016_c | ATP + Formate + Tetrahydrofolate <=> 10-Formyltetrahydrofolate + ADP + Phosphate | cytosol | - | Soil761|Soil761.peg.3100 | -
MNXR99669_c | H2O + 10-Formyltetrahydrofolate => H+ + Formate + 5,6,7,8-Tetrahydrofolate | cytosol | - | Soil761|Soil761.peg.1244 or Soil761|Soil761.peg.1342 or Soil761|Soil761.peg.2564 | -
MNXR138945_c | H2O + Formamidopyrimidine nucleoside triphosphate <=> H+ + 2 5 Diaminopyrimidine nucleoside triphosphate + Formate | cytosol | - | Soil761|Soil761.peg.3433 | -
MNXR105383_c | 2 5 Diaminopyrimidine nucleoside triphosphate <=> 2 5 Diamino 6 5 triphosphoryl 3 4 trihydroxy 2 oxopentyl amino 4 oxopyrimidine | cytosol | - | Soil761|Soil761.peg.3433 | -
MNXR105370_c | 2 5 Diamino 6 5 triphosphoryl 3 4 trihydroxy 2 oxopentyl amino 4 oxopyrimidine => H2O + 7 8 Dihydroneopterin 3 triphosphate | cytosol | - | Soil761|Soil761.peg.3433 | -
MNXR139295_c | 3 H2O + 7 8 Dihydroneopterin 3 triphosphate <=> Dihydroneopterin + 3 Phosphate | cytosol | - | Soil761|Soil761.peg.2487 | -
MNXR138235_c | Dihydroneopterin => 2 Amino 4 hydroxy 6 hydroxymethyl 7 8 dihydropteridine + Glycolaldehyde | cytosol | - | - | -
MNXR138523_c | 2 Amino 4 hydroxy 6 hydroxymethyl 7 8 dihydropteridine + ATP => H+ + AMP + 2 Amino 4 hydroxy 6 hydroxymethyl 7 8 dihydropteridine diphosphate C7H8N5O8P2 | cytosol | - | - | -
MNXR138353_c | 4-Aminobenzoate + 2 Amino 4 hydroxy 6 hydroxymethyl 7 8 dihydropteridine diphosphate C7H8N5O8P2 => Diphosphate + Dihydropteroate | cytosol | - | Soil761|Soil761.peg.3432 | -
MNXR138234_c | ATP + L-Glutamate + Dihydropteroate => H+ + 7,8-Dihydrofolate + ADP + Phosphate | cytosol | - | Soil761|Soil761.peg.3432 or Soil761|Soil761.peg.979 | -
MNXR139168_c | 4-Aminobenzoate + 6-hydroxymethyl dihydropterin <=> H2O + Dihydropteroate | cytosol | - | Soil761|Soil761.peg.3432 | -
MNXR141999_c | ATP + 6-hydroxymethyl dihydropterin <=> H+ + AMP + 2 Amino 4 hydroxy 6 hydroxymethyl 7 8 dihydropteridine diphosphate C7H8N5O8P2 | cytosol | - | Soil761|Soil761.peg.3430 | -
MNXR136143_c | H2O + AIR <=> H+ + Glycolaldehyde + 0.5 O2 + 4-Amino-5-hydroxymethyl-2-methylpyrimidine + Phosphate | cytosol | - | Soil761|Soil761.peg.232 | -
MNXR107168_c | 2-dehydro-3-deoxy-D-arabinonate <=> Pyruvate + Glycolaldehyde | cytosol | - | Soil761|Soil761.peg.4463 or Soil761|Soil761.peg.2854 | -
MNXR103067_c | H2O + Pyruvate + Ubiquinone-8 => CO2 + Ubiquinol-8 + Acetate | cytosol | - | Soil761|Soil761.peg.1554 or Soil761|Soil761.peg.2209 | -
MNXR95193_c | Acetoacetate + Acetyl-CoA <=> Acetoacetyl-CoA + Acetate | cytosol | - | Soil761|Soil761.peg.4360 or Soil761|Soil761.peg.1620 or Soil761|Soil761.peg.1618 or Soil761|Soil761.peg.1827 | -
RXN-20155_c | Acetyl-CoA + a [protein] S-acetyl-L-cysteine <=> Acetoacetyl-CoA + a [protein]-L-cysteine | cytosol | - | Soil761|Soil761.peg.698 or Soil761|Soil761.peg.662 | -
MNXR107256_c | H+ + Acetoacetyl-CoA + NADPH => R 3 Hydroxybutanoyl CoA + NADP+ | cytosol | - | Soil761|Soil761.peg.3333 | -
MNXR108069_c | (S)-3-Hydroxybutanoyl-CoA <=> R 3 Hydroxybutanoyl CoA | cytosol | - | Soil761|Soil761.peg.2731 or Soil761|Soil761.peg.211 | -
MNXR118585_c | R 3 Hydroxybutanoyl CoA + H2O => H+ + CoA + R 3 Hydroxybutanoate | cytosol | - | Soil761|Soil761.peg.1002 | -
MNXR96232_c | R 3 Hydroxybutanoate + NAD+ <=> H+ + NADH + Acetoacetate | cytosol | - | Soil761|Soil761.peg.1681 or Soil761|Soil761.peg.4528 or Soil761|Soil761.peg.3552 | -
MNXR95136_c | CoA + Acetoacetate + ATP => Diphosphate + Acetoacetyl-CoA + AMP | cytosol | - | Soil761|Soil761.peg.1945 | -
MNXR106951_c | Acetoacetate + Butanoyl-CoA <=> Acetoacetyl-CoA + Butyrate | cytosol | - | Soil761|Soil761.peg.4360 or Soil761|Soil761.peg.1620 or Soil761|Soil761.peg.1618 or Soil761|Soil761.peg.1827 | -
MNXR100565_c | H+ + Acetoacetyl-CoA + NADPH => (S)-3-Hydroxybutanoyl-CoA + NADP+ | cytosol | - | Soil761|Soil761.peg.2048 or Soil761|Soil761.peg.3880 or Soil761|Soil761.peg.2731 | -
MNXR97883_c | (S)-3-Hydroxybutanoyl-CoA <=> H2O + Crotonoyl-CoA | cytosol | - | Soil761|Soil761.peg.2047 or Soil761|Soil761.peg.211 or Soil761|Soil761.peg.2159 or Soil761|Soil761.peg.2731 or Soil761|Soil761.peg.3246 | -
MNXR95305_c | H+ + NADH + Crotonoyl-CoA => Butanoyl-CoA + NAD+ | cytosol | - | Soil761|Soil761.peg.4362 or Soil761|Soil761.peg.4560 or Soil761|Soil761.peg.714 | -
MNXR99260_c | H2O + Butanoyl-CoA + FAD + NAD+ => H+ + NADH + Acetoacetyl-CoA + FADH2 | cytosol | - | Soil761|Soil761.peg.211 | -
MNXR109694_c | 3-Hydroxybutanoyl-CoA + NADP+ <=> H+ + Acetoacetyl-CoA + NADPH | cytosol | - | Soil761|Soil761.peg.2048 or Soil761|Soil761.peg.3880 or Soil761|Soil761.peg.2731 | -
MNXR95302_c | Crotonoyl-CoA + FADH2 => H+ + Butanoyl-CoA + FAD | cytosol | - | Soil761|Soil761.peg.4362 | -
MNXR109706_c | H2O + Crotonoyl-CoA <=> 3-Hydroxybutanoyl-CoA | cytosol | - | Soil761|Soil761.peg.3246 or Soil761|Soil761.peg.1629 | -
MNXR100541_c_3 | (S)-3-Hydroxybutanoyl-CoA + NAD+ => H+ + NADH + Acetoacetyl-CoA | cytosol | - | Soil761|Soil761.peg.211 or Soil761|Soil761.peg.2731 or Soil761|Soil761.peg.3241 | -
MNXR107898_c | R 3 Hydroxybutanoyl CoA => H2O + Crotonoyl-CoA | cytosol | - | Soil761|Soil761.peg.2056 | -
RXN-20154_c | Acetyl-CoA + a [protein]-L-cysteine <=> CoA + a [protein] S-acetyl-L-cysteine | cytosol | - | Soil761|Soil761.peg.698 or Soil761|Soil761.peg.662 | -
MNXR139782_c | O-Acetyl-L-serine + L-Homocysteine <=> H+ + Acetate + L-Cystathionine | cytosol | - | Soil761|Soil761.peg.2351 or Soil761|Soil761.peg.1029 | -
MNXR105307_c | Acetate + ATP <=> Diphosphate + acetyl AMP | cytosol | - | Soil761|Soil761.peg.1945 or Soil761|Soil761.peg.1169 or Soil761|Soil761.peg.2111 | -
MNXR105304_c | CoA + acetyl AMP <=> AMP + Acetyl-CoA | cytosol | - | Soil761|Soil761.peg.1945 or Soil761|Soil761.peg.1169 or Soil761|Soil761.peg.2111 | -
MNXR132738_c | H2O + Acetyl-CoA + 3-Methyl-2-oxobutanoate => H+ + CoA + 2 Isopropylmalate | cytosol | - | Soil761|Soil761.peg.770 | -
MNXR132709_c | 2 Isopropylmalate <=> 2-Isopropylmaleate + H2O | cytosol | - | Soil761|Soil761.peg.260 or Soil761|Soil761.peg.261 or (Soil761|Soil761.peg.260 and Soil761|Soil761.peg.261) | -
MNXR100827_c | 3-Carboxy-2-hydroxy-4-methylpentanoate <=> 2-Isopropylmaleate + H2O | cytosol | - | Soil761|Soil761.peg.260 and Soil761|Soil761.peg.261 | -
MNXR141683_c | 3 Isopropylmalate <=> 2-Isopropylmaleate + H2O | cytosol | - | Soil761|Soil761.peg.260 or Soil761|Soil761.peg.261 or (Soil761|Soil761.peg.261 and Soil761|Soil761.peg.260) | -
MNXR95220_c | Acetyl-CoA + Carboxybiotin carboxyl carrier protein => Malonyl-CoA + Holo carboxylase | cytosol | - | Soil761|Soil761.peg.2704 or (Soil761|Soil761.peg.3457 and Soil761|Soil761.peg.3457) or Soil761|Soil761.peg.2704 | -
MNXR99386_c | 3 H+ + Decanoate (n-C10:0) + Malonyl-CoA + 2 NADPH => CoA + CO2 + Dodecanoate (n-C12:0) + H2O + 2 NADP+ | cytosol | - | Soil761|Soil761.peg.3713 | -
MNXR106487_c | Pyruvate + Malonyl-CoA <=> Acetyl-CoA + Oxaloacetate | cytosol | - | Soil761|Soil761.peg.4235 or Soil761|Soil761.peg.2704 | -
MNXR100736_c | Acetyl-CoA + L-Homoserine => CoA + O Acetyl L homoserine | cytosol | - | Soil761|Soil761.peg.4422 | -
MNXR95622_c | Thiosulfate + O Acetyl L homoserine + Reduced thioredoxin => H+ + Sulfite + Homocysteine + Oxidized thioredoxin + Acetate | cytosol | - | Soil761|Soil761.peg.4423 or Soil761|Soil761.peg.1391 | -
MNXR113515_c | Thiosulfate + 2 a menaquinol <=> 3 Sulfite + 2 a menaquinone + hydrogen sulfide | cytosol | - | Soil761|Soil761.peg.2691 or Soil761|Soil761.peg.3284 | -
MNXR96986_c | L-Serine + hydrogen sulfide <=> H2O + L-Cysteine | cytosol | - | Soil761|Soil761.peg.2351 | -
MNXR103119_c | D-4'-Phosphopantothenate + L-Cysteine + CTP => H+ + Diphosphate + CMP + N-((R)-4-Phosphopantothenoyl)-L-cysteine | cytosol | - | Soil761|Soil761.peg.805 | -
MNXR138714_c | H+ + N-((R)-4-Phosphopantothenoyl)-L-cysteine => CO2 + Pantetheine 4'-phosphate | cytosol | - | Soil761|Soil761.peg.805 | -
MNXR138056_c | H+ + ATP + Pantetheine 4'-phosphate => Diphosphate + Dephospho-CoA | cytosol | - | Soil761|Soil761.peg.248 | -
MNXR97762_c | ATP + Dephospho-CoA => H+ + CoA + ADP | cytosol | - | Soil761|Soil761.peg.618 | -
MNXR141973_c | ATP + Phosphopantetheine <=> Diphosphate + Dephospho-CoA | cytosol | - | Soil761|Soil761.peg.248 | -
MNXR141985_c | H+ + N-((R)-4-Phosphopantothenoyl)-L-cysteine => CO2 + Phosphopantetheine | cytosol | - | Soil761|Soil761.peg.805 and Soil761|Soil761.peg.805 | -
MNXR103098_c | H+ + N-((R)-4-Phosphopantothenoyl)-L-cysteine => CO2 + 4'-phosphopantetheine | cytosol | - | Soil761|Soil761.peg.805 | -
MNXR95892_c | H+ + ATP + 4'-phosphopantetheine => Diphosphate + Dephospho-CoA | cytosol | - | Soil761|Soil761.peg.248 | -
MNXR103120_c | ATP + D-4'-Phosphopantothenate + L-Cysteine => H+ + Diphosphate + AMP + N-((R)-4-Phosphopantothenoyl)-L-cysteine | cytosol | - | Soil761|Soil761.peg.805 | -
MNXR104380_c | L-Cysteine + O-Succinyl-L-homoserine => H+ + Succinate + L-Cystathionine | cytosol | - | Soil761|Soil761.peg.1391 and Soil761|Soil761.peg.2352 | -
MNXR104614_c | 4 H+ + Benzoate + Succinyl-CoA <=> Benzoyl-CoA + Succinate | cytosol | - | Soil761|Soil761.peg.4313 | -
MNXR104615_c | 4-Hydroxybenzoate + Succinyl-CoA <=> Succinate + 4 hydroxybenoyl CoA | cytosol | - | Soil761|Soil761.peg.4313 | -
MNXR104635_c | CoA + Succinate + ATP <=> ADP + Phosphate + Succinyl-CoA | cytosol | - | Soil761|Soil761.peg.3888 and Soil761|Soil761.peg.3889 | -
MNXR100741_c | L-Homoserine + Succinyl-CoA => CoA + O-Succinyl-L-homoserine | cytosol | - | - | -
MNXR104384_c | H2O + O-Succinyl-L-homoserine => H+ + Ammonium + 2-Oxobutanoate + Succinate | cytosol | - | Soil761|Soil761.peg.1391 and Soil761|Soil761.peg.2352 | -
MNXR134462_c | 2-Oxobutanoate + 2 Hydroxyethyl ThPP <=> 2 Aceto 2 hydroxybutanoate + Thiamine diphosphate | cytosol | - | Soil761|Soil761.peg.285 and Soil761|Soil761.peg.284 | -
MNXR134507_c | 2 Aceto 2 hydroxybutanoate <=> R 3 Hydroxy 3 methyl 2 oxopentanoate | cytosol | - | Soil761|Soil761.peg.283 | -
MNXR134506_c | 2 3 Dihydroxy 3 methylvalerate + NADP+ <=> H+ + R 3 Hydroxy 3 methyl 2 oxopentanoate + NADPH | cytosol | - | Soil761|Soil761.peg.283 | -
MNXR100903_c | (S)-2-Aceto-2-hydroxybutanoate <=> R 3 Hydroxy 3 methyl 2 oxopentanoate | cytosol | - | Soil761|Soil761.peg.283 | -
MNXR100905_c | (R)-2,3-Dihydroxy-3-methylpentanoate + NADP+ <=> H+ + R 3 Hydroxy 3 methyl 2 oxopentanoate + NADPH | cytosol | - | Soil761|Soil761.peg.283 | -
MNXR104756_c | H2O + Thiamine diphosphate => H+ + Thiamin monophosphate + Phosphate | cytosol | - | Soil761|Soil761.peg.3897 | -
MNXR104907_c | ATP + Thiamin monophosphate => Thiamine diphosphate + ADP | cytosol | - | Soil761|Soil761.peg.254 | -
MNXR142260_c | Lipoamide + 2 Methyl 1 hydroxypropyl TPP <=> Thiamine diphosphate + S 2 Methylpropionyl dihydrolipoamide | cytosol | - | Soil761|Soil761.peg.2233 or (Soil761|Soil761.peg.4368 and Soil761|Soil761.peg.2234) | -
MNXR142263_c | H+ + Thiamine diphosphate + (S)-3-Methyl-2-oxopentanoate => CO2 + 2 Methyl 1 hydroxybutyl TPP | cytosol | - | (Soil761|Soil761.peg.2234 and Soil761|Soil761.peg.2233) or Soil761|Soil761.peg.4368 | -
MNXR142264_c | Lipoamide + 2 Methyl 1 hydroxybutyl TPP <=> Thiamine diphosphate + S 2 Methylbutanoyl dihydrolipoamide E | cytosol | - | (Soil761|Soil761.peg.2234 and Soil761|Soil761.peg.2233) or Soil761|Soil761.peg.4368 | -
MNXR142262_c | Lipoamide + 3 Methyl 1 hydroxybutyl TPP <=> S 3 Methylbutanoyl dihydrolipoamide E + Thiamine diphosphate | cytosol | - | Soil761|Soil761.peg.4368 or (Soil761|Soil761.peg.2233 and Soil761|Soil761.peg.2234) | -
MNXR142209_c | Dihydrolipoamide + Isovaleryl-CoA <=> CoA + S 3 Methylbutanoyl dihydrolipoamide E | cytosol | - | Soil761|Soil761.peg.1867 or Soil761|Soil761.peg.3239 or Soil761|Soil761.peg.2235 or Soil761|Soil761.peg.4295 or Soil761|Soil761.peg.4366 | -
MNXR107132_c | 4-Methyl-2-oxopentanoate + Enzyme N6-(lipoyl)lysine <=> CO2 + S 3 Methylbutanoyl dihydrolipoamide E | cytosol | - | Soil761|Soil761.peg.4368 or Soil761|Soil761.peg.1865 or Soil761|Soil761.peg.2233 or Soil761|Soil761.peg.2112 or Soil761|Soil761.peg.2234 or Soil761|Soil761.peg.4367 or Soil761|Soil761.peg.1866 or Soil761|Soil761.peg.3115 or Soil761|Soil761.peg.2113 | -
MNXR108654_c | Isovaleryl-CoA + Enzyme N6-(dihydrolipoyl)lysine <=> CoA + S 3 Methylbutanoyl dihydrolipoamide E | cytosol | - | Soil761|Soil761.peg.4295 | -
MNXR102428_c | H+ + Pyruvate + Thiamine diphosphate => CO2 + 2 Hydroxyethyl ThPP | cytosol | - | (Soil761|Soil761.peg.285 and Soil761|Soil761.peg.284) or Soil761|Soil761.peg.1 or Soil761|Soil761.peg.1041 or Soil761|Soil761.peg.1 or Soil761|Soil761.peg.1041 or Soil761|Soil761.peg.4367 or Soil761|Soil761.peg.3115 or (Soil761|Soil761.peg.1866 and Soil761|Soil761.peg.1865) or Soil761|Soil761.peg.3114 | -
MNXR107912_c | Thiamine diphosphate + ALCTT <=> 2 Hydroxyethyl ThPP + Pyruvate | cytosol | - | Soil761|Soil761.peg.284 and Soil761|Soil761.peg.285 | -
MNXR117600_c | 2 2 Hydroxyethyl ThPP + Pyruvate-dehydrogenase-lipoate => Thiamine diphosphate + Pyruvate-dehydrogenase-acetylDHlipoyl | cytosol | - | Soil761|Soil761.peg.4368 or Soil761|Soil761.peg.1865 or Soil761|Soil761.peg.2233 or Soil761|Soil761.peg.3114 or Soil761|Soil761.peg.2234 or Soil761|Soil761.peg.4367 or Soil761|Soil761.peg.1866 or Soil761|Soil761.peg.3115 or Soil761|Soil761.peg.2113 or Soil761|Soil761.peg.1 | -
MNXR142259_c | H+ + 3-Methyl-2-oxobutanoate + Thiamine diphosphate => CO2 + 2 Methyl 1 hydroxypropyl TPP | cytosol | - | (Soil761|Soil761.peg.2234 and Soil761|Soil761.peg.2233) or Soil761|Soil761.peg.4368 | -
MNXR142261_c | H+ + Thiamine diphosphate + 4-Methyl-2-oxopentanoate => CO2 + 3 Methyl 1 hydroxybutyl TPP | cytosol | - | (Soil761|Soil761.peg.2234 and Soil761|Soil761.peg.4368) or Soil761|Soil761.peg.2233 | -
MNXR95883_c | (S)-2-Acetolactate + Thiamine diphosphate <=> 2 2 Hydroxyethyl ThPP + Pyruvate | cytosol | - | Soil761|Soil761.peg.285 or Soil761|Soil761.peg.284 | -
MNXR95215_c | 2-Oxobutanoate + 2 2 Hydroxyethyl ThPP <=> (S)-2-Aceto-2-hydroxybutanoate + Thiamine diphosphate | cytosol | - | Soil761|Soil761.peg.285 or Soil761|Soil761.peg.284 | -
MNXR101698_c | Thiamine diphosphate + 4-Methyl-2-oxopentanoate => CO2 + 3-Methyl-1-hydroxybutyl-ThPP | cytosol | - | Soil761|Soil761.peg.4368 or Soil761|Soil761.peg.1865 or Soil761|Soil761.peg.2233 or Soil761|Soil761.peg.2112 or Soil761|Soil761.peg.2234 or Soil761|Soil761.peg.4367 or Soil761|Soil761.peg.1866 or Soil761|Soil761.peg.3115 or Soil761|Soil761.peg.2113 | -
MNXR111209_c | 3-Methyl-1-hydroxybutyl-ThPP + Enzyme N6-(lipoyl)lysine => S 3 Methylbutanoyl dihydrolipoamide E + Thiamine diphosphate | cytosol | - | Soil761|Soil761.peg.4368 or Soil761|Soil761.peg.1865 or Soil761|Soil761.peg.2233 or Soil761|Soil761.peg.2112 or Soil761|Soil761.peg.2234 or Soil761|Soil761.peg.4367 or Soil761|Soil761.peg.1866 or Soil761|Soil761.peg.3115 or Soil761|Soil761.peg.2113 | -
MNXR101697_c | Thiamine diphosphate + (S)-3-Methyl-2-oxopentanoate => CO2 + 2-Methyl-1-hydroxybutyl-ThPP | cytosol | - | Soil761|Soil761.peg.4368 or Soil761|Soil761.peg.1865 or Soil761|Soil761.peg.2233 or Soil761|Soil761.peg.2112 or Soil761|Soil761.peg.2234 or Soil761|Soil761.peg.4367 or Soil761|Soil761.peg.1866 or Soil761|Soil761.peg.3115 or Soil761|Soil761.peg.2113 | -
MNXR111210_c | 2-Methyl-1-hydroxybutyl-ThPP + Enzyme N6-(lipoyl)lysine => Thiamine diphosphate + S 2 Methylbutanoyl dihydrolipoamide E | cytosol | - | Soil761|Soil761.peg.4368 or Soil761|Soil761.peg.1865 or Soil761|Soil761.peg.2233 or Soil761|Soil761.peg.2112 or Soil761|Soil761.peg.2234 or Soil761|Soil761.peg.4367 or Soil761|Soil761.peg.1866 or Soil761|Soil761.peg.3115 or Soil761|Soil761.peg.2113 | -
MNXR114300_c | 2-Oxobutanoate + Thiamine diphosphate <=> CO2 + 2-(alpha-Hydroxypropyl)thiamine diphosphate | cytosol | - | Soil761|Soil761.peg.4368 or Soil761|Soil761.peg.1865 or Soil761|Soil761.peg.2233 or Soil761|Soil761.peg.2112 or Soil761|Soil761.peg.2234 or Soil761|Soil761.peg.4367 or Soil761|Soil761.peg.1866 or Soil761|Soil761.peg.3115 or Soil761|Soil761.peg.2113 | -
MNXR114301_c | 2-(alpha-Hydroxypropyl)thiamine diphosphate + Enzyme N6-(lipoyl)lysine <=> Enzyme N6-(S-propyldihydrolipoyl)lysine + Thiamine diphosphate | cytosol | - | Soil761|Soil761.peg.4368 or Soil761|Soil761.peg.1865 or Soil761|Soil761.peg.2233 or Soil761|Soil761.peg.2112 or Soil761|Soil761.peg.2234 or Soil761|Soil761.peg.4367 or Soil761|Soil761.peg.1866 or Soil761|Soil761.peg.3115 or Soil761|Soil761.peg.2113 | -
MNXR114302_c | Propanoyl-CoA + Enzyme N6-(dihydrolipoyl)lysine <=> CoA + Enzyme N6-(S-propyldihydrolipoyl)lysine | cytosol | - | Soil761|Soil761.peg.4295 | -
MNXR135216_c | Dihydrolipoamide + 2-Methylbutanoyl-CoA <=> CoA + S 2 Methylbutanoyl dihydrolipoamide E | cytosol | - | Soil761|Soil761.peg.2235 or Soil761|Soil761.peg.1867 or Soil761|Soil761.peg.3239 or Soil761|Soil761.peg.4366 or Soil761|Soil761.peg.4295 | -
MNXR108002_c | (S)-2-Methylbutanoyl-CoA + Enzyme N6-(dihydrolipoyl)lysine <=> CoA + S 2 Methylbutanoyl dihydrolipoamide E | cytosol | - | Soil761|Soil761.peg.4295 | -
MNXR108745_c | (S)-3-Methyl-2-oxopentanoate + Enzyme N6-(lipoyl)lysine <=> CO2 + S 2 Methylbutanoyl dihydrolipoamide E | cytosol | - | Soil761|Soil761.peg.4368 or Soil761|Soil761.peg.1865 or Soil761|Soil761.peg.2233 or Soil761|Soil761.peg.2112 or Soil761|Soil761.peg.2234 or Soil761|Soil761.peg.4367 or Soil761|Soil761.peg.1866 or Soil761|Soil761.peg.3115 or Soil761|Soil761.peg.2113 | -
MNXR103068_c | H+ + H2O + Pyruvate + 1.5 O2 + Phosphate => CO2 + 2 Hydrogen peroxide + Acetyl phosphate | cytosol | - | Soil761|Soil761.peg.2209 | -
MNXR103140_c | H2O + Pyruvate + ATP => 2 H+ + AMP + Phosphoenolpyruvate + Phosphate | cytosol | - | Soil761|Soil761.peg.1657 or Soil761|Soil761.peg.2387 or Soil761|Soil761.peg.898 | -
MNXR97932_c | D-Glycerate 2-phosphate <=> H2O + Phosphoenolpyruvate | cytosol | - | Soil761|Soil761.peg.2599 | -
MNXR103096_c | CO2 + H2O + Phosphoenolpyruvate => H+ + Oxaloacetate + Phosphate | cytosol | - | Soil761|Soil761.peg.1534 | -
MNXR97508_c | H+ + FAD + L-Malate <=> FADH2 + Oxaloacetate | cytosol | - | Soil761|Soil761.peg.295 | -
MNXR138584_c | H2O + Oxaloacetate + Propanoyl-CoA => H+ + CoA + 2 Methylcitrate | cytosol | - | Soil761|Soil761.peg.4209 or Soil761|Soil761.peg.3245 | -
MNXR138581_c | 2 Methylcitrate <=> cis 2 Methylaconitate + H2O | cytosol | - | Soil761|Soil761.peg.3243 or Soil761|Soil761.peg.4211 | -
MNXR138612_c | Methylisocitrate <=> cis 2 Methylaconitate + H2O | cytosol | - | Soil761|Soil761.peg.2722 | -
MNXR101413_c | (2S,3S)-2-methylcitrate <=> cis 2 Methylaconitate + H2O | cytosol | - | Soil761|Soil761.peg.4211 or Soil761|Soil761.peg.3243 | -
MNXR114562_c | 2-Methyl-trans-aconitate <=> cis 2 Methylaconitate | cytosol | - | Soil761|Soil761.peg.1496 or Soil761|Soil761.peg.1490 | -
MNXR139863_c | 2 Methylcitrate <=> H2O + 2-Methyl-trans-aconitate | cytosol | - | Soil761|Soil761.peg.2722 | -
MNXR107146_c | Oxaloacetate + Pretyrosine <=> L-Aspartate + Prephenate | cytosol | - | Soil761|Soil761.peg.1864 or Soil761|Soil761.peg.1182 or Soil761|Soil761.peg.2429 | -
MNXR95495_c | IMP + L-Aspartate + GTP => 2 H+ + GDP + N6-(1,2-Dicarboxyethyl)-AMP + Phosphate | cytosol | - | Soil761|Soil761.peg.1603 | -
MNXR95493_c | N6-(1,2-Dicarboxyethyl)-AMP <=> AMP + Fumarate | cytosol | - | Soil761|Soil761.peg.1859 | -
MNXR108966_c | (S)-2-[5-Amino-1-(5-phospho-D-ribosyl)imidazole-4-carboxamido]succinate <=> 5-Amino-1-(5-Phospho-D-ribosyl)imidazole-4-carboxamide + Fumarate | cytosol | - | Soil761|Soil761.peg.1859 | -
MNXR95494_c | SAICAR <=> H+ + 5-Amino-1-(5-Phospho-D-ribosyl)imidazole-4-carboxamide + Fumarate | cytosol | - | Soil761|Soil761.peg.1859 | -
MNXR138059_c | N(omega)-(L-Arginino)succinate <=> L-Arginine + Fumarate | cytosol | - | Soil761|Soil761.peg.4656 | -
MNXR95948_c | L Argininosuccinate <=> L-Arginine + Fumarate | cytosol | - | Soil761|Soil761.peg.4656 | -
MNXR96093_c | L-Aspartate + Fumarate => H+ + Succinate + Iminoaspartate | cytosol | - | Soil761|Soil761.peg.305 | -
MNXR103130_c | Protoporphyrinogen IX + 3 Fumarate <=> 3 Succinate + Protoporphyrin | cytosol | - | Soil761|Soil761.peg.1908 | -
MNXR99641_c | Ubiquinone-8 + Succinate <=> Ubiquinol-8 + Fumarate | cytosol | - | (Soil761|Soil761.peg.2580 and Soil761|Soil761.peg.2581 and Soil761|Soil761.peg.1488 and Soil761|Soil761.peg.2582) or (Soil761|Soil761.peg.2579 and Soil761|Soil761.peg.2580) | -
MNXR99637_c | Menaquinol 8 + Fumarate => Succinate + Menaquinone 8 | cytosol | - | (Soil761|Soil761.peg.2580 and Soil761|Soil761.peg.2581 and Soil761|Soil761.peg.2582) or (Soil761|Soil761.peg.2579 and Soil761|Soil761.peg.2580 and Soil761|Soil761.peg.2581 and Soil761|Soil761.peg.2582) | -
MNXR115982_c | D-threo-isocitrate <=> Succinate + Glyoxylate | cytosol | - | Soil761|Soil761.peg.1560 | -
MNXR106517_c | Succinyl-CoA + (S)-malate <=> (S)-malyl-CoA + Succinate | cytosol | - | Soil761|Soil761.peg.3113 | -
MNXR106887_c | CoA + ATP + (S)-malate <=> (S)-malyl-CoA + ADP + Phosphate | cytosol | - | Soil761|Soil761.peg.3888 or Soil761|Soil761.peg.3889 | -
MNXR119044_c | Succinate + an electron-transfer quinone => Fumarate + an electron-transfer quinol | cytosol | - | Soil761|Soil761.peg.2580 | -
MNXR99639_c | 2-Demethylmenaquinol 8 + Fumarate => 2-Demethylmenaquinone 8 + Succinate | cytosol | - | (Soil761|Soil761.peg.2580 and Soil761|Soil761.peg.2581 and Soil761|Soil761.peg.2582) or (Soil761|Soil761.peg.2579 and Soil761|Soil761.peg.2580 and Soil761|Soil761.peg.2581 and Soil761|Soil761.peg.2582) | -
MNXR95823_c | S-Adenosyl-L-methionine + 2-Demethylmenaquinone 8 => H+ + S-Adenosyl-L-homocysteine + Menaquinone 8 | cytosol | - | Soil761|Soil761.peg.1894 or Soil761|Soil761.peg.4515 | -
MNXR96092_c | L-Aspartate + Menaquinone 8 => H+ + Menaquinol 8 + Iminoaspartate | cytosol | - | Soil761|Soil761.peg.305 | -
MNXR103400_c | Iminoaspartate + Dihydroxyacetone phosphate => 2 H2O + Quinolinate + Phosphate | cytosol | - | Soil761|Soil761.peg.306 | -
MNXR101980_c | 2 H+ + Quinolinate + 5-Phospho-alpha-D-ribose 1-diphosphate => Diphosphate + CO2 + Nicotinate D-ribonucleotide | cytosol | - | Soil761|Soil761.peg.304 | -
MNXR101978_c | H+ + Nicotinate D-ribonucleotide + ATP => Diphosphate + Deamino-NAD+ | cytosol | - | Soil761|Soil761.peg.967 | -
MNXR101897_c | Ammonium + ATP + Deamino-NAD+ => H+ + Diphosphate + AMP + NAD+ | cytosol | - | Soil761|Soil761.peg.1616 | -
MNXR97678_c | H2O + ATP + Deamino-NAD+ + L-Glutamine => H+ + Diphosphate + AMP + NAD+ + 2 L-Glutamate | cytosol | - | Soil761|Soil761.peg.1616 | -
MNXR95904_c | 2-Oxoglutarate + 5-Aminopentanoate <=> 5-Oxopentanoate + L-Glutamate | cytosol | - | - | -
MNXR102248_c | 5-Oxopentanoate + H2O + NAD+ => 2 H+ + NADH + Glutarate | cytosol | - | Soil761|Soil761.peg.2905 or Soil761|Soil761.peg.343 or Soil761|Soil761.peg.3559 | -
MNXR100212_c | Glutarate + CoA + ATP => Glutaryl-CoA + ADP + Phosphate | cytosol | - | - | -
MNXR100293_c | H+ + FAD + Glutaryl-CoA => CO2 + Crotonoyl-CoA + FADH2 | cytosol | - | Soil761|Soil761.peg.2356 or Soil761|Soil761.peg.4538 | -